One subsystem of Model Exported from COBRA Toolbox (emilpaulitz/PCM), a genome-scale metabolic model of an organism or community that the file does not name: 5926 reactions and 125 genes (part 165 of 225).

4526. photosystem II, EC 1.10.3.9
   2 H2O, water [chloroplast] + 4 H+, proton [chloroplast] + 4 Photon [chloroplast] + 2 Plastoquinone-9 [chloroplast] + 0.00847227 prot_G00024 [chloroplast] + 0.00585607 prot_G00137 [chloroplast] + 0.00852701 prot_G00232 [chloroplast] + 0.0043989 prot_G00284 [chloroplast] + 0.00411388 prot_G00503 [chloroplast] + 0.00354605 prot_G00579 [chloroplast] + 0.0105973 prot_G00800 [chloroplast] + 0.00334461 prot_G00816 [chloroplast] + 0.00747528 prot_G01199 [chloroplast] + 0.0033811 prot_G01664 [chloroplast] + 0.0266649 prot_G01698 [chloroplast] + 0.0118793 prot_G01706 [chloroplast] + 0.0167511 prot_G01767 [chloroplast] + 0.0144323 prot_P56761 [chloroplast] + 0.00342562 prot_P56779 [chloroplast] + 0.00150243 prot_P56781 [chloroplast] + 0.0025454 prot_P56782 [chloroplast] + 0.00239724 prot_P56790 [chloroplast] + 0.00163125 prot_P60129 [chloroplast] + 0.00139477 prot_P61839 [chloroplast] + 0.00161446 prot_P62095 [chloroplast] + 0.00152104 prot_P62100 [chloroplast] + 0.00138054 prot_P62109 [chloroplast] + 0.00172321 prot_P62113 [chloroplast] -> O2, oxygen [chloroplast] + 4 H+, proton [thylakoidLumen] + 2 Plastoquinol-9 [chloroplast]
   Genes: ATTanz_1_CG10190 and ATTanz_1_CG10540 and ATTanz_1_CG11260 and ATTanz_1_CG11350 and ATTanz_1_1G15490 and ATTanz_1_1G42390 and ATTanz_1_1G59910 and ATTanz_1_1G70640 and ATTanz_1_2G14190 and ATTanz_1_2G29960 and ATTanz_1_3G30260 and ATTanz_1_3G46540 and ATTanz_1_4G14150 and AtCg00070 and AtCg00080 and AtCg00220 and AtCg00270 and AtCg00300 and AtCg00550 and AtCg00560 and AtCg00570 and AtCg00580 and AtCg00690 and AtCg00700
   KEGG R09503; MetaNetX MNXR112923

4527. photosystem II, EC 1.10.3.9
   2 H2O, water [chloroplast] + 4 H+, proton [chloroplast] + 4 Photon [chloroplast] + 2 Plastoquinone-9 [chloroplast] + 0.00847227 prot_G00024 [chloroplast] + 0.00585607 prot_G00137 [chloroplast] + 0.00852701 prot_G00232 [chloroplast] + 0.0043989 prot_G00284 [chloroplast] + 0.00411388 prot_G00503 [chloroplast] + 0.00354605 prot_G00579 [chloroplast] + 0.0105973 prot_G00800 [chloroplast] + 0.00334461 prot_G00816 [chloroplast] + 0.00747528 prot_G01199 [chloroplast] + 0.0170967 prot_G01673 [chloroplast] + 0.0266649 prot_G01698 [chloroplast] + 0.0118793 prot_G01706 [chloroplast] + 0.0033811 prot_G01765 [chloroplast] + 0.0144323 prot_P56761 [chloroplast] + 0.00342562 prot_P56779 [chloroplast] + 0.00150243 prot_P56781 [chloroplast] + 0.0025454 prot_P56782 [chloroplast] + 0.00239724 prot_P56790 [chloroplast] + 0.00163125 prot_P60129 [chloroplast] + 0.00139477 prot_P61839 [chloroplast] + 0.00161446 prot_P62095 [chloroplast] + 0.00152104 prot_P62100 [chloroplast] + 0.00138054 prot_P62109 [chloroplast] + 0.00172321 prot_P62113 [chloroplast] -> O2, oxygen [chloroplast] + 4 H+, proton [thylakoidLumen] + 2 Plastoquinol-9 [chloroplast]
   Genes: ATTanz_1_CG10190 and ATTanz_1_CG10540 and ATTanz_1_CG11250 and ATTanz_1_CG11360 and ATTanz_1_1G15490 and ATTanz_1_1G42390 and ATTanz_1_1G59910 and ATTanz_1_1G70640 and ATTanz_1_2G14190 and ATTanz_1_2G29960 and ATTanz_1_3G30260 and ATTanz_1_3G46540 and ATTanz_1_4G14150 and AtCg00070 and AtCg00080 and AtCg00220 and AtCg00270 and AtCg00300 and AtCg00550 and AtCg00560 and AtCg00570 and AtCg00580 and AtCg00690 and AtCg00700
   KEGG R09503; MetaNetX MNXR112923

4528. photosystem II, EC 1.10.3.9
   2 H2O, water [chloroplast] + 4 H+, proton [chloroplast] + 4 Photon [chloroplast] + 2 Plastoquinone-9 [chloroplast] + 0.00847227 prot_G00024 [chloroplast] + 0.00585607 prot_G00137 [chloroplast] + 0.00852701 prot_G00232 [chloroplast] + 0.0043989 prot_G00284 [chloroplast] + 0.00411388 prot_G00503 [chloroplast] + 0.00354605 prot_G00579 [chloroplast] + 0.0105973 prot_G00800 [chloroplast] + 0.00334461 prot_G00816 [chloroplast] + 0.00747528 prot_G01199 [chloroplast] + 0.0266649 prot_G01698 [chloroplast] + 0.0118793 prot_G01706 [chloroplast] + 0.0170967 prot_G01731 [chloroplast] + 0.0033811 prot_G01740 [chloroplast] + 0.0144323 prot_P56761 [chloroplast] + 0.00342562 prot_P56779 [chloroplast] + 0.00150243 prot_P56781 [chloroplast] + 0.0025454 prot_P56782 [chloroplast] + 0.00239724 prot_P56790 [chloroplast] + 0.00163125 prot_P60129 [chloroplast] + 0.00139477 prot_P61839 [chloroplast] + 0.00161446 prot_P62095 [chloroplast] + 0.00152104 prot_P62100 [chloroplast] + 0.00138054 prot_P62109 [chloroplast] + 0.00172321 prot_P62113 [chloroplast] -> O2, oxygen [chloroplast] + 4 H+, proton [thylakoidLumen] + 2 Plastoquinol-9 [chloroplast]
   Genes: ATTanz_1_CG10190 and ATTanz_1_CG10540 and ATTanz_1_CG11160 and ATTanz_1_CG11450 and ATTanz_1_1G15490 and ATTanz_1_1G42390 and ATTanz_1_1G59910 and ATTanz_1_1G70640 and ATTanz_1_2G14190 and ATTanz_1_2G29960 and ATTanz_1_3G30260 and ATTanz_1_3G46540 and ATTanz_1_4G14150 and AtCg00070 and AtCg00080 and AtCg00220 and AtCg00270 and AtCg00300 and AtCg00550 and AtCg00560 and AtCg00570 and AtCg00580 and AtCg00690 and AtCg00700
   KEGG R09503; MetaNetX MNXR112923

4529. photosystem II, EC 1.10.3.9
   2 H2O, water [chloroplast] + 4 H+, proton [chloroplast] + 4 Photon [chloroplast] + 2 Plastoquinone-9 [chloroplast] + 0.00847227 prot_G00024 [chloroplast] + 0.00585607 prot_G00137 [chloroplast] + 0.00852701 prot_G00232 [chloroplast] + 0.0043989 prot_G00284 [chloroplast] + 0.00411388 prot_G00503 [chloroplast] + 0.00354605 prot_G00579 [chloroplast] + 0.0105973 prot_G00800 [chloroplast] + 0.00334461 prot_G00816 [chloroplast] + 0.00747528 prot_G01199 [chloroplast] + 0.0266649 prot_G01698 [chloroplast] + 0.0118793 prot_G01706 [chloroplast] + 0.0170967 prot_G01717 [chloroplast] + 0.0033811 prot_G01722 [chloroplast] + 0.0144323 prot_P56761 [chloroplast] + 0.00342562 prot_P56779 [chloroplast] + 0.00150243 prot_P56781 [chloroplast] + 0.0025454 prot_P56782 [chloroplast] + 0.00239724 prot_P56790 [chloroplast] + 0.00163125 prot_P60129 [chloroplast] + 0.00139477 prot_P61839 [chloroplast] + 0.00161446 prot_P62095 [chloroplast] + 0.00152104 prot_P62100 [chloroplast] + 0.00138054 prot_P62109 [chloroplast] + 0.00172321 prot_P62113 [chloroplast] -> O2, oxygen [chloroplast] + 4 H+, proton [thylakoidLumen] + 2 Plastoquinol-9 [chloroplast]
   Genes: ATTanz_1_CG10190 and ATTanz_1_CG10540 and ATTanz_1_CG11150 and ATTanz_1_CG11460 and ATTanz_1_1G15490 and ATTanz_1_1G42390 and ATTanz_1_1G59910 and ATTanz_1_1G70640 and ATTanz_1_2G14190 and ATTanz_1_2G29960 and ATTanz_1_3G30260 and ATTanz_1_3G46540 and ATTanz_1_4G14150 and AtCg00070 and AtCg00080 and AtCg00220 and AtCg00270 and AtCg00300 and AtCg00550 and AtCg00560 and AtCg00570 and AtCg00580 and AtCg00690 and AtCg00700
   KEGG R09503; MetaNetX MNXR112923

4530. photosystem II, EC 1.10.3.9
   2 H2O, water [chloroplast] + 4 H+, proton [chloroplast] + 4 Photon [chloroplast] + 2 Plastoquinone-9 [chloroplast] + 0.00847227 prot_G00024 [chloroplast] + 0.00585607 prot_G00137 [chloroplast] + 0.00852701 prot_G00232 [chloroplast] + 0.0043989 prot_G00284 [chloroplast] + 0.00411388 prot_G00503 [chloroplast] + 0.00354605 prot_G00579 [chloroplast] + 0.0105973 prot_G00800 [chloroplast] + 0.00334461 prot_G00816 [chloroplast] + 0.00747528 prot_G01199 [chloroplast] + 0.0033811 prot_G01684 [chloroplast] + 0.0118793 prot_G01706 [chloroplast] + 0.0170967 prot_G01717 [chloroplast] + 0.014829 prot_G01779 [chloroplast] + 0.0144323 prot_P56761 [chloroplast] + 0.00342562 prot_P56779 [chloroplast] + 0.00150243 prot_P56781 [chloroplast] + 0.0025454 prot_P56782 [chloroplast] + 0.00239724 prot_P56790 [chloroplast] + 0.00163125 prot_P60129 [chloroplast] + 0.00139477 prot_P61839 [chloroplast] + 0.00161446 prot_P62095 [chloroplast] + 0.00152104 prot_P62100 [chloroplast] + 0.00138054 prot_P62109 [chloroplast] + 0.00172321 prot_P62113 [chloroplast] -> O2, oxygen [chloroplast] + 4 H+, proton [thylakoidLumen] + 2 Plastoquinol-9 [chloroplast]
   Genes: ATTanz_1_CG10190 and ATTanz_1_CG10430 and ATTanz_1_CG11150 and ATTanz_1_CG11570 and ATTanz_1_1G15490 and ATTanz_1_1G42390 and ATTanz_1_1G59910 and ATTanz_1_1G70640 and ATTanz_1_2G14190 and ATTanz_1_2G29960 and ATTanz_1_3G30260 and ATTanz_1_3G46540 and ATTanz_1_4G14150 and AtCg00070 and AtCg00080 and AtCg00220 and AtCg00270 and AtCg00300 and AtCg00550 and AtCg00560 and AtCg00570 and AtCg00580 and AtCg00690 and AtCg00700
   KEGG R09503; MetaNetX MNXR112923

4531. photosystem II, EC 1.10.3.9
   2 H2O, water [chloroplast] + 4 H+, proton [chloroplast] + 4 Photon [chloroplast] + 2 Plastoquinone-9 [chloroplast] + 0.00847227 prot_G00024 [chloroplast] + 0.00585607 prot_G00137 [chloroplast] + 0.00852701 prot_G00232 [chloroplast] + 0.0043989 prot_G00284 [chloroplast] + 0.00411388 prot_G00503 [chloroplast] + 0.00354605 prot_G00579 [chloroplast] + 0.0105973 prot_G00800 [chloroplast] + 0.00334461 prot_G00816 [chloroplast] + 0.00747528 prot_G01199 [chloroplast] + 0.0266649 prot_G01696 [chloroplast] + 0.0118793 prot_G01726 [chloroplast] + 0.0033811 prot_G01765 [chloroplast] + 0.0167511 prot_G01767 [chloroplast] + 0.0144323 prot_P56761 [chloroplast] + 0.00342562 prot_P56779 [chloroplast] + 0.00150243 prot_P56781 [chloroplast] + 0.0025454 prot_P56782 [chloroplast] + 0.00239724 prot_P56790 [chloroplast] + 0.00163125 prot_P60129 [chloroplast] + 0.00139477 prot_P61839 [chloroplast] + 0.00161446 prot_P62095 [chloroplast] + 0.00152104 prot_P62100 [chloroplast] + 0.00138054 prot_P62109 [chloroplast] + 0.00172321 prot_P62113 [chloroplast] -> O2, oxygen [chloroplast] + 4 H+, proton [thylakoidLumen] + 2 Plastoquinol-9 [chloroplast]
   Genes: ATTanz_1_CG10040 and ATTanz_1_CG10590 and ATTanz_1_CG11350 and ATTanz_1_CG11360 and ATTanz_1_1G15490 and ATTanz_1_1G42390 and ATTanz_1_1G59910 and ATTanz_1_1G70640 and ATTanz_1_2G14190 and ATTanz_1_2G29960 and ATTanz_1_3G30260 and ATTanz_1_3G46540 and ATTanz_1_4G14150 and AtCg00070 and AtCg00080 and AtCg00220 and AtCg00270 and AtCg00300 and AtCg00550 and AtCg00560 and AtCg00570 and AtCg00580 and AtCg00690 and AtCg00700
   KEGG R09503; MetaNetX MNXR112923

4532. photosystem II, EC 1.10.3.9
   2 H2O, water [chloroplast] + 4 H+, proton [chloroplast] + 4 Photon [chloroplast] + 2 Plastoquinone-9 [chloroplast] + 0.00847227 prot_G00024 [chloroplast] + 0.00585607 prot_G00137 [chloroplast] + 0.00852701 prot_G00232 [chloroplast] + 0.0043989 prot_G00284 [chloroplast] + 0.00411388 prot_G00503 [chloroplast] + 0.00354605 prot_G00579 [chloroplast] + 0.0105973 prot_G00800 [chloroplast] + 0.00334461 prot_G00816 [chloroplast] + 0.00747528 prot_G01199 [chloroplast] + 0.0033811 prot_G01664 [chloroplast] + 0.0266649 prot_G01696 [chloroplast] + 0.0118793 prot_G01726 [chloroplast] + 0.0170967 prot_G01731 [chloroplast] + 0.0144323 prot_P56761 [chloroplast] + 0.00342562 prot_P56779 [chloroplast] + 0.00150243 prot_P56781 [chloroplast] + 0.0025454 prot_P56782 [chloroplast] + 0.00239724 prot_P56790 [chloroplast] + 0.00163125 prot_P60129 [chloroplast] + 0.00139477 prot_P61839 [chloroplast] + 0.00161446 prot_P62095 [chloroplast] + 0.00152104 prot_P62100 [chloroplast] + 0.00138054 prot_P62109 [chloroplast] + 0.00172321 prot_P62113 [chloroplast] -> O2, oxygen [chloroplast] + 4 H+, proton [thylakoidLumen] + 2 Plastoquinol-9 [chloroplast]
   Genes: ATTanz_1_CG10040 and ATTanz_1_CG10590 and ATTanz_1_CG11260 and ATTanz_1_CG11450 and ATTanz_1_1G15490 and ATTanz_1_1G42390 and ATTanz_1_1G59910 and ATTanz_1_1G70640 and ATTanz_1_2G14190 and ATTanz_1_2G29960 and ATTanz_1_3G30260 and ATTanz_1_3G46540 and ATTanz_1_4G14150 and AtCg00070 and AtCg00080 and AtCg00220 and AtCg00270 and AtCg00300 and AtCg00550 and AtCg00560 and AtCg00570 and AtCg00580 and AtCg00690 and AtCg00700
   KEGG R09503; MetaNetX MNXR112923

4533. photosystem II, EC 1.10.3.9
   2 H2O, water [chloroplast] + 4 H+, proton [chloroplast] + 4 Photon [chloroplast] + 2 Plastoquinone-9 [chloroplast] + 0.00847227 prot_G00024 [chloroplast] + 0.00585607 prot_G00137 [chloroplast] + 0.00852701 prot_G00232 [chloroplast] + 0.0043989 prot_G00284 [chloroplast] + 0.00411388 prot_G00503 [chloroplast] + 0.00354605 prot_G00579 [chloroplast] + 0.0105973 prot_G00800 [chloroplast] + 0.00334461 prot_G00816 [chloroplast] + 0.00747528 prot_G01199 [chloroplast] + 0.0170967 prot_G01673 [chloroplast] + 0.0266649 prot_G01696 [chloroplast] + 0.0033811 prot_G01722 [chloroplast] + 0.0118793 prot_G01726 [chloroplast] + 0.0144323 prot_P56761 [chloroplast] + 0.00342562 prot_P56779 [chloroplast] + 0.00150243 prot_P56781 [chloroplast] + 0.0025454 prot_P56782 [chloroplast] + 0.00239724 prot_P56790 [chloroplast] + 0.00163125 prot_P60129 [chloroplast] + 0.00139477 prot_P61839 [chloroplast] + 0.00161446 prot_P62095 [chloroplast] + 0.00152104 prot_P62100 [chloroplast] + 0.00138054 prot_P62109 [chloroplast] + 0.00172321 prot_P62113 [chloroplast] -> O2, oxygen [chloroplast] + 4 H+, proton [thylakoidLumen] + 2 Plastoquinol-9 [chloroplast]
   Genes: ATTanz_1_CG10040 and ATTanz_1_CG10590 and ATTanz_1_CG11250 and ATTanz_1_CG11460 and ATTanz_1_1G15490 and ATTanz_1_1G42390 and ATTanz_1_1G59910 and ATTanz_1_1G70640 and ATTanz_1_2G14190 and ATTanz_1_2G29960 and ATTanz_1_3G30260 and ATTanz_1_3G46540 and ATTanz_1_4G14150 and AtCg00070 and AtCg00080 and AtCg00220 and AtCg00270 and AtCg00300 and AtCg00550 and AtCg00560 and AtCg00570 and AtCg00580 and AtCg00690 and AtCg00700
   KEGG R09503; MetaNetX MNXR112923

4534. photosystem II, EC 1.10.3.9
   2 H2O, water [chloroplast] + 4 H+, proton [chloroplast] + 4 Photon [chloroplast] + 2 Plastoquinone-9 [chloroplast] + 0.00847227 prot_G00024 [chloroplast] + 0.00585607 prot_G00137 [chloroplast] + 0.00852701 prot_G00232 [chloroplast] + 0.0043989 prot_G00284 [chloroplast] + 0.00411388 prot_G00503 [chloroplast] + 0.00354605 prot_G00579 [chloroplast] + 0.00334461 prot_G00816 [chloroplast] + 0.00721216 prot_G01079 [chloroplast] + 0.0106338 prot_G01365 [chloroplast] + 0.0106965 prot_G01588 [chloroplast] + 0.0033811 prot_G01636 [chloroplast] + 0.0266649 prot_G01698 [chloroplast] + 0.0170967 prot_G01731 [chloroplast] + 0.0144323 prot_P56761 [chloroplast] + 0.00342562 prot_P56779 [chloroplast] + 0.00150243 prot_P56781 [chloroplast] + 0.0025454 prot_P56782 [chloroplast] + 0.00239724 prot_P56790 [chloroplast] + 0.00163125 prot_P60129 [chloroplast] + 0.00139477 prot_P61839 [chloroplast] + 0.00161446 prot_P62095 [chloroplast] + 0.00152104 prot_P62100 [chloroplast] + 0.00138054 prot_P62109 [chloroplast] + 0.00172321 prot_P62113 [chloroplast] -> O2, oxygen [chloroplast] + 4 H+, proton [thylakoidLumen] + 2 Plastoquinol-9 [chloroplast]
   Genes: ATTanz_1_CG10360 and ATTanz_1_CG10540 and ATTanz_1_CG11040 and ATTanz_1_CG11450 and ATTanz_1_1G15490 and ATTanz_1_1G42390 and ATTanz_1_1G59910 and ATTanz_1_1G70640 and ATTanz_1_2G14190 and ATTanz_1_2G29960 and ATTanz_1_3G30260 and ATTanz_1_4G28350 and ATTanz_1_5G66040 and AtCg00070 and AtCg00080 and AtCg00220 and AtCg00270 and AtCg00300 and AtCg00550 and AtCg00560 and AtCg00570 and AtCg00580 and AtCg00690 and AtCg00700
   KEGG R09503; MetaNetX MNXR112923

4535. photosystem II, EC 1.10.3.9
   2 H2O, water [chloroplast] + 4 H+, proton [chloroplast] + 4 Photon [chloroplast] + 2 Plastoquinone-9 [chloroplast] + 0.00847227 prot_G00024 [chloroplast] + 0.00585607 prot_G00137 [chloroplast] + 0.00852701 prot_G00232 [chloroplast] + 0.0043989 prot_G00284 [chloroplast] + 0.00411388 prot_G00503 [chloroplast] + 0.00354605 prot_G00579 [chloroplast] + 0.0105973 prot_G00800 [chloroplast] + 0.00334461 prot_G00816 [chloroplast] + 0.00747528 prot_G01199 [chloroplast] + 0.0118793 prot_G01589 [chloroplast] + 0.0033811 prot_G01636 [chloroplast] + 0.0266649 prot_G01698 [chloroplast] + 0.0170967 prot_G01731 [chloroplast] + 0.0144323 prot_P56761 [chloroplast] + 0.00342562 prot_P56779 [chloroplast] + 0.00150243 prot_P56781 [chloroplast] + 0.0025454 prot_P56782 [chloroplast] + 0.00239724 prot_P56790 [chloroplast] + 0.00163125 prot_P60129 [chloroplast] + 0.00139477 prot_P61839 [chloroplast] + 0.00161446 prot_P62095 [chloroplast] + 0.00152104 prot_P62100 [chloroplast] + 0.00138054 prot_P62109 [chloroplast] + 0.00172321 prot_P62113 [chloroplast] -> O2, oxygen [chloroplast] + 4 H+, proton [thylakoidLumen] + 2 Plastoquinol-9 [chloroplast]
   Genes: ATTanz_1_CG10300 and ATTanz_1_CG10540 and ATTanz_1_CG11040 and ATTanz_1_CG11450 and ATTanz_1_1G15490 and ATTanz_1_1G42390 and ATTanz_1_1G59910 and ATTanz_1_1G70640 and ATTanz_1_2G14190 and ATTanz_1_2G29960 and ATTanz_1_3G30260 and ATTanz_1_3G46540 and ATTanz_1_4G14150 and AtCg00070 and AtCg00080 and AtCg00220 and AtCg00270 and AtCg00300 and AtCg00550 and AtCg00560 and AtCg00570 and AtCg00580 and AtCg00690 and AtCg00700
   KEGG R09503; MetaNetX MNXR112923

4536. photosystem II, EC 1.10.3.9
   2 H2O, water [chloroplast] + 4 H+, proton [chloroplast] + 4 Photon [chloroplast] + 2 Plastoquinone-9 [chloroplast] + 0.00847227 prot_G00024 [chloroplast] + 0.00585607 prot_G00137 [chloroplast] + 0.00852701 prot_G00232 [chloroplast] + 0.0043989 prot_G00284 [chloroplast] + 0.00411388 prot_G00503 [chloroplast] + 0.00354605 prot_G00579 [chloroplast] + 0.0105973 prot_G00800 [chloroplast] + 0.00334461 prot_G00816 [chloroplast] + 0.00747528 prot_G01199 [chloroplast] + 0.0118793 prot_G01589 [chloroplast] + 0.0170967 prot_G01601 [chloroplast] + 0.0266649 prot_G01698 [chloroplast] + 0.0033811 prot_G01722 [chloroplast] + 0.0144323 prot_P56761 [chloroplast] + 0.00342562 prot_P56779 [chloroplast] + 0.00150243 prot_P56781 [chloroplast] + 0.0025454 prot_P56782 [chloroplast] + 0.00239724 prot_P56790 [chloroplast] + 0.00163125 prot_P60129 [chloroplast] + 0.00139477 prot_P61839 [chloroplast] + 0.00161446 prot_P62095 [chloroplast] + 0.00152104 prot_P62100 [chloroplast] + 0.00138054 prot_P62109 [chloroplast] + 0.00172321 prot_P62113 [chloroplast] -> O2, oxygen [chloroplast] + 4 H+, proton [thylakoidLumen] + 2 Plastoquinol-9 [chloroplast]
   Genes: ATTanz_1_CG10300 and ATTanz_1_CG10540 and ATTanz_1_CG11030 and ATTanz_1_CG11460 and ATTanz_1_1G15490 and ATTanz_1_1G42390 and ATTanz_1_1G59910 and ATTanz_1_1G70640 and ATTanz_1_2G14190 and ATTanz_1_2G29960 and ATTanz_1_3G30260 and ATTanz_1_3G46540 and ATTanz_1_4G14150 and AtCg00070 and AtCg00080 and AtCg00220 and AtCg00270 and AtCg00300 and AtCg00550 and AtCg00560 and AtCg00570 and AtCg00580 and AtCg00690 and AtCg00700
   KEGG R09503; MetaNetX MNXR112923

4537. photosystem II, EC 1.10.3.9
   2 H2O, water [chloroplast] + 4 H+, proton [chloroplast] + 4 Photon [chloroplast] + 2 Plastoquinone-9 [chloroplast] + 0.00847227 prot_G00024 [chloroplast] + 0.00585607 prot_G00137 [chloroplast] + 0.00852701 prot_G00232 [chloroplast] + 0.0043989 prot_G00284 [chloroplast] + 0.00411388 prot_G00503 [chloroplast] + 0.00354605 prot_G00579 [chloroplast] + 0.0105973 prot_G00800 [chloroplast] + 0.00334461 prot_G00816 [chloroplast] + 0.00747528 prot_G01199 [chloroplast] + 0.0118793 prot_G01589 [chloroplast] + 0.0170967 prot_G01601 [chloroplast] + 0.0033811 prot_G01684 [chloroplast] + 0.014829 prot_G01779 [chloroplast] + 0.0144323 prot_P56761 [chloroplast] + 0.00342562 prot_P56779 [chloroplast] + 0.00150243 prot_P56781 [chloroplast] + 0.0025454 prot_P56782 [chloroplast] + 0.00239724 prot_P56790 [chloroplast] + 0.00163125 prot_P60129 [chloroplast] + 0.00139477 prot_P61839 [chloroplast] + 0.00161446 prot_P62095 [chloroplast] + 0.00152104 prot_P62100 [chloroplast] + 0.00138054 prot_P62109 [chloroplast] + 0.00172321 prot_P62113 [chloroplast] -> O2, oxygen [chloroplast] + 4 H+, proton [thylakoidLumen] + 2 Plastoquinol-9 [chloroplast]
   Genes: ATTanz_1_CG10300 and ATTanz_1_CG10430 and ATTanz_1_CG11030 and ATTanz_1_CG11570 and ATTanz_1_1G15490 and ATTanz_1_1G42390 and ATTanz_1_1G59910 and ATTanz_1_1G70640 and ATTanz_1_2G14190 and ATTanz_1_2G29960 and ATTanz_1_3G30260 and ATTanz_1_3G46540 and ATTanz_1_4G14150 and AtCg00070 and AtCg00080 and AtCg00220 and AtCg00270 and AtCg00300 and AtCg00550 and AtCg00560 and AtCg00570 and AtCg00580 and AtCg00690 and AtCg00700
   KEGG R09503; MetaNetX MNXR112923

4538. photosystem II, EC 1.10.3.9
   2 H2O, water [chloroplast] + 4 H+, proton [chloroplast] + 4 Photon [chloroplast] + 2 Plastoquinone-9 [chloroplast] + 0.00847227 prot_G00024 [chloroplast] + 0.00585607 prot_G00137 [chloroplast] + 0.00852701 prot_G00232 [chloroplast] + 0.0043989 prot_G00284 [chloroplast] + 0.00411388 prot_G00503 [chloroplast] + 0.00354605 prot_G00579 [chloroplast] + 0.0105973 prot_G00800 [chloroplast] + 0.00334461 prot_G00816 [chloroplast] + 0.00747528 prot_G01199 [chloroplast] + 0.0170967 prot_G01601 [chloroplast] + 0.0033811 prot_G01684 [chloroplast] + 0.0266649 prot_G01698 [chloroplast] + 0.0118793 prot_G01706 [chloroplast] + 0.0144323 prot_P56761 [chloroplast] + 0.00342562 prot_P56779 [chloroplast] + 0.00150243 prot_P56781 [chloroplast] + 0.0025454 prot_P56782 [chloroplast] + 0.00239724 prot_P56790 [chloroplast] + 0.00163125 prot_P60129 [chloroplast] + 0.00139477 prot_P61839 [chloroplast] + 0.00161446 prot_P62095 [chloroplast] + 0.00152104 prot_P62100 [chloroplast] + 0.00138054 prot_P62109 [chloroplast] + 0.00172321 prot_P62113 [chloroplast] -> O2, oxygen [chloroplast] + 4 H+, proton [thylakoidLumen] + 2 Plastoquinol-9 [chloroplast]
   Genes: ATTanz_1_CG10190 and ATTanz_1_CG10540 and ATTanz_1_CG11030 and ATTanz_1_CG11570 and ATTanz_1_1G15490 and ATTanz_1_1G42390 and ATTanz_1_1G59910 and ATTanz_1_1G70640 and ATTanz_1_2G14190 and ATTanz_1_2G29960 and ATTanz_1_3G30260 and ATTanz_1_3G46540 and ATTanz_1_4G14150 and AtCg00070 and AtCg00080 and AtCg00220 and AtCg00270 and AtCg00300 and AtCg00550 and AtCg00560 and AtCg00570 and AtCg00580 and AtCg00690 and AtCg00700
   KEGG R09503; MetaNetX MNXR112923

4539. photosystem II, EC 1.10.3.9
   2 H2O, water [chloroplast] + 4 H+, proton [chloroplast] + 4 Photon [chloroplast] + 2 Plastoquinone-9 [chloroplast] + 0.00847227 prot_G00024 [chloroplast] + 0.00585607 prot_G00137 [chloroplast] + 0.00852701 prot_G00232 [chloroplast] + 0.0043989 prot_G00284 [chloroplast] + 0.00411388 prot_G00503 [chloroplast] + 0.00354605 prot_G00579 [chloroplast] + 0.0105973 prot_G00800 [chloroplast] + 0.00334461 prot_G00816 [chloroplast] + 0.00747528 prot_G01199 [chloroplast] + 0.0118793 prot_G01706 [chloroplast] + 0.0033811 prot_G01765 [chloroplast] + 0.0167511 prot_G01767 [chloroplast] + 0.014829 prot_G01779 [chloroplast] + 0.0144323 prot_P56761 [chloroplast] + 0.00342562 prot_P56779 [chloroplast] + 0.00150243 prot_P56781 [chloroplast] + 0.0025454 prot_P56782 [chloroplast] + 0.00239724 prot_P56790 [chloroplast] + 0.00163125 prot_P60129 [chloroplast] + 0.00139477 prot_P61839 [chloroplast] + 0.00161446 prot_P62095 [chloroplast] + 0.00152104 prot_P62100 [chloroplast] + 0.00138054 prot_P62109 [chloroplast] + 0.00172321 prot_P62113 [chloroplast] -> O2, oxygen [chloroplast] + 4 H+, proton [thylakoidLumen] + 2 Plastoquinol-9 [chloroplast]
   Genes: ATTanz_1_CG10190 and ATTanz_1_CG10430 and ATTanz_1_CG11350 and ATTanz_1_CG11360 and ATTanz_1_1G15490 and ATTanz_1_1G42390 and ATTanz_1_1G59910 and ATTanz_1_1G70640 and ATTanz_1_2G14190 and ATTanz_1_2G29960 and ATTanz_1_3G30260 and ATTanz_1_3G46540 and ATTanz_1_4G14150 and AtCg00070 and AtCg00080 and AtCg00220 and AtCg00270 and AtCg00300 and AtCg00550 and AtCg00560 and AtCg00570 and AtCg00580 and AtCg00690 and AtCg00700
   KEGG R09503; MetaNetX MNXR112923

4540. photosystem II, EC 1.10.3.9
   2 H2O, water [chloroplast] + 4 H+, proton [chloroplast] + 4 Photon [chloroplast] + 2 Plastoquinone-9 [chloroplast] + 0.00847227 prot_G00024 [chloroplast] + 0.00585607 prot_G00137 [chloroplast] + 0.00852701 prot_G00232 [chloroplast] + 0.0043989 prot_G00284 [chloroplast] + 0.00411388 prot_G00503 [chloroplast] + 0.00354605 prot_G00579 [chloroplast] + 0.0105973 prot_G00800 [chloroplast] + 0.00334461 prot_G00816 [chloroplast] + 0.00747528 prot_G01199 [chloroplast] + 0.0033811 prot_G01664 [chloroplast] + 0.0118793 prot_G01706 [chloroplast] + 0.0170967 prot_G01731 [chloroplast] + 0.014829 prot_G01779 [chloroplast] + 0.0144323 prot_P56761 [chloroplast] + 0.00342562 prot_P56779 [chloroplast] + 0.00150243 prot_P56781 [chloroplast] + 0.0025454 prot_P56782 [chloroplast] + 0.00239724 prot_P56790 [chloroplast] + 0.00163125 prot_P60129 [chloroplast] + 0.00139477 prot_P61839 [chloroplast] + 0.00161446 prot_P62095 [chloroplast] + 0.00152104 prot_P62100 [chloroplast] + 0.00138054 prot_P62109 [chloroplast] + 0.00172321 prot_P62113 [chloroplast] -> O2, oxygen [chloroplast] + 4 H+, proton [thylakoidLumen] + 2 Plastoquinol-9 [chloroplast]
   Genes: ATTanz_1_CG10190 and ATTanz_1_CG10430 and ATTanz_1_CG11260 and ATTanz_1_CG11450 and ATTanz_1_1G15490 and ATTanz_1_1G42390 and ATTanz_1_1G59910 and ATTanz_1_1G70640 and ATTanz_1_2G14190 and ATTanz_1_2G29960 and ATTanz_1_3G30260 and ATTanz_1_3G46540 and ATTanz_1_4G14150 and AtCg00070 and AtCg00080 and AtCg00220 and AtCg00270 and AtCg00300 and AtCg00550 and AtCg00560 and AtCg00570 and AtCg00580 and AtCg00690 and AtCg00700
   KEGG R09503; MetaNetX MNXR112923

4541. photosystem II, EC 1.10.3.9
   2 H2O, water [chloroplast] + 4 H+, proton [chloroplast] + 4 Photon [chloroplast] + 2 Plastoquinone-9 [chloroplast] + 0.00847227 prot_G00024 [chloroplast] + 0.00585607 prot_G00137 [chloroplast] + 0.00852701 prot_G00232 [chloroplast] + 0.0043989 prot_G00284 [chloroplast] + 0.00411388 prot_G00503 [chloroplast] + 0.00354605 prot_G00579 [chloroplast] + 0.0105973 prot_G00800 [chloroplast] + 0.00334461 prot_G00816 [chloroplast] + 0.00747528 prot_G01199 [chloroplast] + 0.0170967 prot_G01673 [chloroplast] + 0.0118793 prot_G01706 [chloroplast] + 0.0033811 prot_G01722 [chloroplast] + 0.014829 prot_G01779 [chloroplast] + 0.0144323 prot_P56761 [chloroplast] + 0.00342562 prot_P56779 [chloroplast] + 0.00150243 prot_P56781 [chloroplast] + 0.0025454 prot_P56782 [chloroplast] + 0.00239724 prot_P56790 [chloroplast] + 0.00163125 prot_P60129 [chloroplast] + 0.00139477 prot_P61839 [chloroplast] + 0.00161446 prot_P62095 [chloroplast] + 0.00152104 prot_P62100 [chloroplast] + 0.00138054 prot_P62109 [chloroplast] + 0.00172321 prot_P62113 [chloroplast] -> O2, oxygen [chloroplast] + 4 H+, proton [thylakoidLumen] + 2 Plastoquinol-9 [chloroplast]
   Genes: ATTanz_1_CG10190 and ATTanz_1_CG10430 and ATTanz_1_CG11250 and ATTanz_1_CG11460 and ATTanz_1_1G15490 and ATTanz_1_1G42390 and ATTanz_1_1G59910 and ATTanz_1_1G70640 and ATTanz_1_2G14190 and ATTanz_1_2G29960 and ATTanz_1_3G30260 and ATTanz_1_3G46540 and ATTanz_1_4G14150 and AtCg00070 and AtCg00080 and AtCg00220 and AtCg00270 and AtCg00300 and AtCg00550 and AtCg00560 and AtCg00570 and AtCg00580 and AtCg00690 and AtCg00700
   KEGG R09503; MetaNetX MNXR112923

4542. photosystem II, EC 1.10.3.9
   2 H2O, water [chloroplast] + 4 H+, proton [chloroplast] + 4 Photon [chloroplast] + 2 Plastoquinone-9 [chloroplast] + 0.00847227 prot_G00024 [chloroplast] + 0.00585607 prot_G00137 [chloroplast] + 0.00852701 prot_G00232 [chloroplast] + 0.0043989 prot_G00284 [chloroplast] + 0.00411388 prot_G00503 [chloroplast] + 0.00354605 prot_G00579 [chloroplast] + 0.0105973 prot_G00800 [chloroplast] + 0.00334461 prot_G00816 [chloroplast] + 0.00747528 prot_G01199 [chloroplast] + 0.0118793 prot_G01575 [chloroplast] + 0.0266649 prot_G01619 [chloroplast] + 0.0033811 prot_G01684 [chloroplast] + 0.0170967 prot_G01717 [chloroplast] + 0.0144323 prot_P56761 [chloroplast] + 0.00342562 prot_P56779 [chloroplast] + 0.00150243 prot_P56781 [chloroplast] + 0.0025454 prot_P56782 [chloroplast] + 0.00239724 prot_P56790 [chloroplast] + 0.00163125 prot_P60129 [chloroplast] + 0.00139477 prot_P61839 [chloroplast] + 0.00161446 prot_P62095 [chloroplast] + 0.00152104 prot_P62100 [chloroplast] + 0.00138054 prot_P62109 [chloroplast] + 0.00172321 prot_P62113 [chloroplast] -> O2, oxygen [chloroplast] + 4 H+, proton [thylakoidLumen] + 2 Plastoquinol-9 [chloroplast]
   Genes: ATTanz_1_CG10110 and ATTanz_1_CG10500 and ATTanz_1_CG11150 and ATTanz_1_CG11570 and ATTanz_1_1G15490 and ATTanz_1_1G42390 and ATTanz_1_1G59910 and ATTanz_1_1G70640 and ATTanz_1_2G14190 and ATTanz_1_2G29960 and ATTanz_1_3G30260 and ATTanz_1_3G46540 and ATTanz_1_4G14150 and AtCg00070 and AtCg00080 and AtCg00220 and AtCg00270 and AtCg00300 and AtCg00550 and AtCg00560 and AtCg00570 and AtCg00580 and AtCg00690 and AtCg00700
   KEGG R09503; MetaNetX MNXR112923

4543. photosystem II, EC 1.10.3.9
   2 H2O, water [chloroplast] + 4 H+, proton [chloroplast] + 4 Photon [chloroplast] + 2 Plastoquinone-9 [chloroplast] + 0.00847227 prot_G00024 [chloroplast] + 0.00585607 prot_G00137 [chloroplast] + 0.00852701 prot_G00232 [chloroplast] + 0.0043989 prot_G00284 [chloroplast] + 0.00411388 prot_G00503 [chloroplast] + 0.00354605 prot_G00579 [chloroplast] + 0.0105973 prot_G00800 [chloroplast] + 0.00334461 prot_G00816 [chloroplast] + 0.00747528 prot_G01199 [chloroplast] + 0.0118793 prot_G01575 [chloroplast] + 0.0266649 prot_G01619 [chloroplast] + 0.0033811 prot_G01765 [chloroplast] + 0.0167511 prot_G01767 [chloroplast] + 0.0144323 prot_P56761 [chloroplast] + 0.00342562 prot_P56779 [chloroplast] + 0.00150243 prot_P56781 [chloroplast] + 0.0025454 prot_P56782 [chloroplast] + 0.00239724 prot_P56790 [chloroplast] + 0.00163125 prot_P60129 [chloroplast] + 0.00139477 prot_P61839 [chloroplast] + 0.00161446 prot_P62095 [chloroplast] + 0.00152104 prot_P62100 [chloroplast] + 0.00138054 prot_P62109 [chloroplast] + 0.00172321 prot_P62113 [chloroplast] -> O2, oxygen [chloroplast] + 4 H+, proton [thylakoidLumen] + 2 Plastoquinol-9 [chloroplast]
   Genes: ATTanz_1_CG10110 and ATTanz_1_CG10500 and ATTanz_1_CG11350 and ATTanz_1_CG11360 and ATTanz_1_1G15490 and ATTanz_1_1G42390 and ATTanz_1_1G59910 and ATTanz_1_1G70640 and ATTanz_1_2G14190 and ATTanz_1_2G29960 and ATTanz_1_3G30260 and ATTanz_1_3G46540 and ATTanz_1_4G14150 and AtCg00070 and AtCg00080 and AtCg00220 and AtCg00270 and AtCg00300 and AtCg00550 and AtCg00560 and AtCg00570 and AtCg00580 and AtCg00690 and AtCg00700
   KEGG R09503; MetaNetX MNXR112923

4544. photosystem II, EC 1.10.3.9
   2 H2O, water [chloroplast] + 4 H+, proton [chloroplast] + 4 Photon [chloroplast] + 2 Plastoquinone-9 [chloroplast] + 0.00847227 prot_G00024 [chloroplast] + 0.00585607 prot_G00137 [chloroplast] + 0.00852701 prot_G00232 [chloroplast] + 0.0043989 prot_G00284 [chloroplast] + 0.00411388 prot_G00503 [chloroplast] + 0.00354605 prot_G00579 [chloroplast] + 0.0105973 prot_G00800 [chloroplast] + 0.00334461 prot_G00816 [chloroplast] + 0.00747528 prot_G01199 [chloroplast] + 0.0118793 prot_G01575 [chloroplast] + 0.0266649 prot_G01619 [chloroplast] + 0.0033811 prot_G01664 [chloroplast] + 0.0170967 prot_G01731 [chloroplast] + 0.0144323 prot_P56761 [chloroplast] + 0.00342562 prot_P56779 [chloroplast] + 0.00150243 prot_P56781 [chloroplast] + 0.0025454 prot_P56782 [chloroplast] + 0.00239724 prot_P56790 [chloroplast] + 0.00163125 prot_P60129 [chloroplast] + 0.00139477 prot_P61839 [chloroplast] + 0.00161446 prot_P62095 [chloroplast] + 0.00152104 prot_P62100 [chloroplast] + 0.00138054 prot_P62109 [chloroplast] + 0.00172321 prot_P62113 [chloroplast] -> O2, oxygen [chloroplast] + 4 H+, proton [thylakoidLumen] + 2 Plastoquinol-9 [chloroplast]
   Genes: ATTanz_1_CG10110 and ATTanz_1_CG10500 and ATTanz_1_CG11260 and ATTanz_1_CG11450 and ATTanz_1_1G15490 and ATTanz_1_1G42390 and ATTanz_1_1G59910 and ATTanz_1_1G70640 and ATTanz_1_2G14190 and ATTanz_1_2G29960 and ATTanz_1_3G30260 and ATTanz_1_3G46540 and ATTanz_1_4G14150 and AtCg00070 and AtCg00080 and AtCg00220 and AtCg00270 and AtCg00300 and AtCg00550 and AtCg00560 and AtCg00570 and AtCg00580 and AtCg00690 and AtCg00700
   KEGG R09503; MetaNetX MNXR112923

4545. photosystem II, EC 1.10.3.9
   2 H2O, water [chloroplast] + 4 H+, proton [chloroplast] + 4 Photon [chloroplast] + 2 Plastoquinone-9 [chloroplast] + 0.00847227 prot_G00024 [chloroplast] + 0.00585607 prot_G00137 [chloroplast] + 0.00852701 prot_G00232 [chloroplast] + 0.0043989 prot_G00284 [chloroplast] + 0.00411388 prot_G00503 [chloroplast] + 0.00354605 prot_G00579 [chloroplast] + 0.00334461 prot_G00816 [chloroplast] + 0.00721216 prot_G01079 [chloroplast] + 0.0106338 prot_G01365 [chloroplast] + 0.0106965 prot_G01588 [chloroplast] + 0.0170967 prot_G01601 [chloroplast] + 0.0266649 prot_G01698 [chloroplast] + 0.0033811 prot_G01722 [chloroplast] + 0.0144323 prot_P56761 [chloroplast] + 0.00342562 prot_P56779 [chloroplast] + 0.00150243 prot_P56781 [chloroplast] + 0.0025454 prot_P56782 [chloroplast] + 0.00239724 prot_P56790 [chloroplast] + 0.00163125 prot_P60129 [chloroplast] + 0.00139477 prot_P61839 [chloroplast] + 0.00161446 prot_P62095 [chloroplast] + 0.00152104 prot_P62100 [chloroplast] + 0.00138054 prot_P62109 [chloroplast] + 0.00172321 prot_P62113 [chloroplast] -> O2, oxygen [chloroplast] + 4 H+, proton [thylakoidLumen] + 2 Plastoquinol-9 [chloroplast]
   Genes: ATTanz_1_CG10360 and ATTanz_1_CG10540 and ATTanz_1_CG11030 and ATTanz_1_CG11460 and ATTanz_1_1G15490 and ATTanz_1_1G42390 and ATTanz_1_1G59910 and ATTanz_1_1G70640 and ATTanz_1_2G14190 and ATTanz_1_2G29960 and ATTanz_1_3G30260 and ATTanz_1_4G28350 and ATTanz_1_5G66040 and AtCg00070 and AtCg00080 and AtCg00220 and AtCg00270 and AtCg00300 and AtCg00550 and AtCg00560 and AtCg00570 and AtCg00580 and AtCg00690 and AtCg00700
   KEGG R09503; MetaNetX MNXR112923

4546. photosystem II, EC 1.10.3.9
   2 H2O, water [chloroplast] + 4 H+, proton [chloroplast] + 4 Photon [chloroplast] + 2 Plastoquinone-9 [chloroplast] + 0.00847227 prot_G00024 [chloroplast] + 0.00585607 prot_G00137 [chloroplast] + 0.00852701 prot_G00232 [chloroplast] + 0.0043989 prot_G00284 [chloroplast] + 0.00411388 prot_G00503 [chloroplast] + 0.00354605 prot_G00579 [chloroplast] + 0.0105973 prot_G00800 [chloroplast] + 0.00334461 prot_G00816 [chloroplast] + 0.00747528 prot_G01199 [chloroplast] + 0.0118793 prot_G01575 [chloroplast] + 0.0266649 prot_G01619 [chloroplast] + 0.0170967 prot_G01673 [chloroplast] + 0.0033811 prot_G01722 [chloroplast] + 0.0144323 prot_P56761 [chloroplast] + 0.00342562 prot_P56779 [chloroplast] + 0.00150243 prot_P56781 [chloroplast] + 0.0025454 prot_P56782 [chloroplast] + 0.00239724 prot_P56790 [chloroplast] + 0.00163125 prot_P60129 [chloroplast] + 0.00139477 prot_P61839 [chloroplast] + 0.00161446 prot_P62095 [chloroplast] + 0.00152104 prot_P62100 [chloroplast] + 0.00138054 prot_P62109 [chloroplast] + 0.00172321 prot_P62113 [chloroplast] -> O2, oxygen [chloroplast] + 4 H+, proton [thylakoidLumen] + 2 Plastoquinol-9 [chloroplast]
   Genes: ATTanz_1_CG10110 and ATTanz_1_CG10500 and ATTanz_1_CG11250 and ATTanz_1_CG11460 and ATTanz_1_1G15490 and ATTanz_1_1G42390 and ATTanz_1_1G59910 and ATTanz_1_1G70640 and ATTanz_1_2G14190 and ATTanz_1_2G29960 and ATTanz_1_3G30260 and ATTanz_1_3G46540 and ATTanz_1_4G14150 and AtCg00070 and AtCg00080 and AtCg00220 and AtCg00270 and AtCg00300 and AtCg00550 and AtCg00560 and AtCg00570 and AtCg00580 and AtCg00690 and AtCg00700
   KEGG R09503; MetaNetX MNXR112923

4547. photosystem II, EC 1.10.3.9
   2 H2O, water [chloroplast] + 4 H+, proton [chloroplast] + 4 Photon [chloroplast] + 2 Plastoquinone-9 [chloroplast] + 0.00847227 prot_G00024 [chloroplast] + 0.00585607 prot_G00137 [chloroplast] + 0.00852701 prot_G00232 [chloroplast] + 0.0043989 prot_G00284 [chloroplast] + 0.00411388 prot_G00503 [chloroplast] + 0.00354605 prot_G00579 [chloroplast] + 0.0105973 prot_G00800 [chloroplast] + 0.00334461 prot_G00816 [chloroplast] + 0.00747528 prot_G01199 [chloroplast] + 0.0106965 prot_G01588 [chloroplast] + 0.0170967 prot_G01673 [chloroplast] + 0.0266649 prot_G01698 [chloroplast] + 0.0033811 prot_G01740 [chloroplast] + 0.0144323 prot_P56761 [chloroplast] + 0.00342562 prot_P56779 [chloroplast] + 0.00150243 prot_P56781 [chloroplast] + 0.0025454 prot_P56782 [chloroplast] + 0.00239724 prot_P56790 [chloroplast] + 0.00163125 prot_P60129 [chloroplast] + 0.00139477 prot_P61839 [chloroplast] + 0.00161446 prot_P62095 [chloroplast] + 0.00152104 prot_P62100 [chloroplast] + 0.00138054 prot_P62109 [chloroplast] + 0.00172321 prot_P62113 [chloroplast] -> O2, oxygen [chloroplast] + 4 H+, proton [thylakoidLumen] + 2 Plastoquinol-9 [chloroplast]
   Genes: ATTanz_1_CG10360 and ATTanz_1_CG10540 and ATTanz_1_CG11160 and ATTanz_1_CG11250 and ATTanz_1_1G15490 and ATTanz_1_1G42390 and ATTanz_1_1G59910 and ATTanz_1_1G70640 and ATTanz_1_2G14190 and ATTanz_1_2G29960 and ATTanz_1_3G30260 and ATTanz_1_3G46540 and ATTanz_1_4G14150 and AtCg00070 and AtCg00080 and AtCg00220 and AtCg00270 and AtCg00300 and AtCg00550 and AtCg00560 and AtCg00570 and AtCg00580 and AtCg00690 and AtCg00700
   KEGG R09503; MetaNetX MNXR112923

4548. photosystem II, EC 1.10.3.9
   2 H2O, water [chloroplast] + 4 H+, proton [chloroplast] + 4 Photon [chloroplast] + 2 Plastoquinone-9 [chloroplast] + 0.00847227 prot_G00024 [chloroplast] + 0.00585607 prot_G00137 [chloroplast] + 0.00852701 prot_G00232 [chloroplast] + 0.0043989 prot_G00284 [chloroplast] + 0.00411388 prot_G00503 [chloroplast] + 0.00354605 prot_G00579 [chloroplast] + 0.0105973 prot_G00800 [chloroplast] + 0.00334461 prot_G00816 [chloroplast] + 0.00747528 prot_G01199 [chloroplast] + 0.0106965 prot_G01588 [chloroplast] + 0.0033811 prot_G01664 [chloroplast] + 0.0266649 prot_G01698 [chloroplast] + 0.0170967 prot_G01717 [chloroplast] + 0.0144323 prot_P56761 [chloroplast] + 0.00342562 prot_P56779 [chloroplast] + 0.00150243 prot_P56781 [chloroplast] + 0.0025454 prot_P56782 [chloroplast] + 0.00239724 prot_P56790 [chloroplast] + 0.00163125 prot_P60129 [chloroplast] + 0.00139477 prot_P61839 [chloroplast] + 0.00161446 prot_P62095 [chloroplast] + 0.00152104 prot_P62100 [chloroplast] + 0.00138054 prot_P62109 [chloroplast] + 0.00172321 prot_P62113 [chloroplast] -> O2, oxygen [chloroplast] + 4 H+, proton [thylakoidLumen] + 2 Plastoquinol-9 [chloroplast]
   Genes: ATTanz_1_CG10360 and ATTanz_1_CG10540 and ATTanz_1_CG11150 and ATTanz_1_CG11260 and ATTanz_1_1G15490 and ATTanz_1_1G42390 and ATTanz_1_1G59910 and ATTanz_1_1G70640 and ATTanz_1_2G14190 and ATTanz_1_2G29960 and ATTanz_1_3G30260 and ATTanz_1_3G46540 and ATTanz_1_4G14150 and AtCg00070 and AtCg00080 and AtCg00220 and AtCg00270 and AtCg00300 and AtCg00550 and AtCg00560 and AtCg00570 and AtCg00580 and AtCg00690 and AtCg00700
   KEGG R09503; MetaNetX MNXR112923

Subsystem: Lightreactions